Lactobacillus paracasei strain B3 (Tjmoutinho/Lactobacillus): Vitamin B6 metabolism
Organism: Lacticaseibacillus paracasei
8 reactions and 5 genes.
The model file names no subsystems; reactions are grouped by the subsystem or pathway that their identifiers have in BiGG, VMH, KEGG or MetaCyc, so a group may be only a fragment of its pathway.

1. D-erythrose 4-phosphate:NAD+ oxidoreductase, EC 1.2.1.72
   H2O + NAD + D-Erythrose4-phosphate -> NADH + 2 H+ + 4-Phosphoerythronate  (cytosol)
   Genes: 1597_._134_._peg_._1304

2. NAD-dependent threonine 4-phosphate dehydrogenase, EC 1.1.1.262
   NAD + 4-(Phosphonooxy)-threonine <-> NADH + H+ + 2-Amino-3-oxo-4-phosphonooxybutyrate  (cytosol)
   Genes: 1597_._134_._peg_._1166 or 1597_._134_._peg_._1166

3. rxn05116
   H+ + 2-Amino-3-oxo-4-phosphonooxybutyrate -> CO2 + 3-Amino-2-oxopropyl phosphate  (cytosol)
   Genes: 1597_._134_._peg_._1166

4. ATP:pyridoxal 5'-phosphotransferase, EC 2.7.1.35
   ATP + Pyridoxal <-> ADP + Pyridoxal phosphate + H+  (cytosol)
   Genes: 1597_._134_._peg_._907 or 1597_._134_._peg_._1763

5. O-Phospho-4-hydroxy-L-threonine phospho-lyase (adding water), EC 4.2.3.1
   H2O + 4-(Phosphonooxy)-threonine -> Phosphate + 4-Hydroxy-L-threonine  (cytosol)
   Genes: 1597_._134_._peg_._1762

6. ATP:pyridoxine 5'-phosphotransferase, EC 2.7.1.-, 2.7.1.35
   ATP + Pyridoxol <-> ADP + H+ + Pyridoxine phosphate  (cytosol)
   Genes: 1597_._134_._peg_._907 or 1597_._134_._peg_._1763

7. ATP:pyridoxal 5'-phosphotransferase, EC 2.7.1.35
   ATP + PM <-> ADP + H+ + Pyridoxamine phosphate  (cytosol)
   Genes: 1597_._134_._peg_._907 or 1597_._134_._peg_._1763

8. Pyridoxal 5-phosphate synthase
   L-Glutamine + Glyceraldehyde3-phosphate + D-Ribulose5-phosphate -> 3 H2O + Phosphate + Pyridoxal phosphate + L-Glutamate + H+  (cytosol)